AGORA2 Bifidobacterium sp MSTE12: Fatty acid synthesis
Organism: Bifidobacterium sp MSTE12
82 reactions and 6 genes.

- 3-Oxodecanoyl-[acyl-carrier protein] + H+ + NADPH ⇌ (R)-3-Hydroxydecanoyl-[acyl-carrier protein] + NADP+ in the cytosol. 3-oxoacyl-[acyl-carrier-protein] reductase (n-C10:0) (EC 1.1.1.100), encoded by HMPREF1494_RS05145. MetaNetX MNXR68183.
- 10-methyl-3-oxo-undecanoyl-ACP + H+ + NADPH ⇌ 10-methyl-3-hydroxy-undecanoyl-ACP + NADP+ in the cytosol. 10-methyl-3-oxo-undecanoyl-ACPNADP+ oxidoreductase (EC 1.1.1.100), encoded by HMPREF1494_RS05145. MetaNetX MNXR27696.
- 3-Oxododecanoyl-[acyl-carrier protein] + H+ + NADPH ⇌ (R)-3-Hydroxydodecanoyl-[acyl-carrier protein] + NADP+ in the cytosol. 3-oxoacyl-[acyl-carrier-protein] reductase (n-C12:0) (EC 1.1.1.100), encoded by HMPREF1494_RS05145. MetaNetX MNXR68184.
- 12-methyl-3-oxo-tridecanoyl-ACP + H+ + NADPH ⇌ 12-methyl-3-hydroxy-tridecanoyl-ACP + NADP+ in the cytosol. 12-methyl-3-oxo-tridecanoyl-ACPNADP+ oxidoreductase (EC 1.1.1.100), encoded by HMPREF1494_RS05145. MetaNetX MNXR27700.
- 3-Oxotetradecanoyl-[acyl-carrier protein] + H+ + NADPH ⇌ (R)-3-Hydroxytetradecanoyl-[acyl-carrier protein] + NADP+ in the cytosol. 3-oxoacyl-[acyl-carrier-protein] reductase (n-C14:0) (EC 1.1.1.100), encoded by HMPREF1494_RS05145. MetaNetX MNXR68185.
- 14-methyl-3-oxo-pentadecanoyl-ACP + H+ + NADPH ⇌ 14-methyl-3-hydroxy-pentadecanoyl-ACP + NADP+ in the cytosol. 14-methyl-3-oxo-pentadecanoyl-ACPNADP+ oxidoreductase (EC 1.1.1.100), encoded by HMPREF1494_RS05145. MetaNetX MNXR27704.
- 3-Oxohexadecanoyl-[acyl-carrier protein] + H+ + NADPH ⇌ R-3-hydroxypalmitoyl-[acyl-carrier protein] + NADP+ in the cytosol. 3-oxoacyl-[acyl-carrier-protein] reductase (n-C16:0) (EC 1.1.1.100), encoded by HMPREF1494_RS05145. MetaNetX MNXR68186.
- 3-Oxooctadecanoyl-[acyl-carrier protein] + H+ + NADPH ⇌ (R)-3-Hydroxyoctadecanoyl-[acyl-carrier protein] + NADP+ in the cytosol. 3-oxoacyl-[acyl-carrier-protein] reductase (n-C18:0) (EC 1.1.1.100), encoded by HMPREF1494_RS05145. MetaNetX MNXR27735.
- Acetoacetyl-ACP + H+ + NADPH ⇌ (3R)-3-Hydroxyacyl-[acyl-carrier protein] + NADP+ in the cytosol. 3-oxoacyl-[acyl-carrier-protein] reductase (n-C4:0) (EC 1.1.1.100), encoded by HMPREF1494_RS05145. MetaNetX MNXR74285.
- 4-methyl-3-oxo-pentanoyl-ACP + H+ + NADPH ⇌ 4-methyl-3-hydroxy-pentanoyl-ACP + NADP+ in the cytosol. 4-methyl-3-oxo-pentanoyl-ACPNADP+ oxidoreductase (EC 1.1.1.100), encoded by HMPREF1494_RS05145. MetaNetX MNXR27684.
- 3-Oxohexanoyl-[acyl-carrier protein] + H+ + NADPH ⇌ (R)-3-Hydroxyhexanoyl-[acyl-carrier protein] + NADP+ in the cytosol. 3-oxoacyl-[acyl-carrier-protein] reductase (n-C6:0) (EC 1.1.1.100), encoded by HMPREF1494_RS05145. MetaNetX MNXR68190.
- 6-methyl-3-oxo-heptanoyl-ACP + H+ + NADPH ⇌ 6-methyl-3-hydroxy-heptanoyl-ACP + NADP+ in the cytosol. 6-methyl-3-oxo-heptanoyl-ACPNADP+ oxidoreductase (EC 1.1.1.100), encoded by HMPREF1494_RS05145. MetaNetX MNXR27688.
- 3-Oxooctanoyl-[acyl-carrier protein] + H+ + NADPH ⇌ (R)-3-Hydroxyoctanoyl-[acyl-carrier protein] + NADP+ in the cytosol. 3-oxoacyl-[acyl-carrier-protein] reductase (n-C8:0) (EC 1.1.1.100), encoded by HMPREF1494_RS05145. MetaNetX MNXR68191.
- 8-methyl-3-oxo-nonanoyl-ACP + H+ + NADPH ⇌ 8-methyl-3-hydroxy-nonanoyl-ACP + NADP+ in the cytosol. 8-methyl-3-oxo-nonanoyl-ACPNADP+ oxidoreductase (EC 1.1.1.100), encoded by HMPREF1494_RS05145. MetaNetX MNXR27692.
- 3-methylbutanoyl-ACP,isovaleryl-ACP + H+ + Malonyl-[acyl-carrier protein] → 5-methyl-3-oxo-hexanoyl-ACP + acyl carrier protein + CO2 in the cytosol. 3-methylbutanoyl-ACPmalonyl-[acyl-carrier-protein] C-acyltransferase (decarboxylating) (EC 2.3.1.41), no gene assigned. MetaNetX MNXR47561.
- 5-methyl-3-oxo-hexanoyl-ACP + H+ + NADPH ⇌ 5-methyl-3-hydroxy-hexanoyl-ACP + NADP+ in the cytosol. 5-methyl-3-oxo-hexanoyl-ACPNADP+ oxidoreductase (EC 1.1.1.100), encoded by HMPREF1494_RS05145. MetaNetX MNXR27659.
- 5-methyl-3-hydroxy-hexanoyl-ACP → 5-methyl-trans-hex-2-enoyl-ACP + H2O in the cytosol. 5-methyl-3-hydroxy-hexanoyl-ACP hydro-lyase (EC 4.2.1.59), no gene assigned. MetaNetX MNXR27660.
- 5-methyl-trans-hex-2-enoyl-ACP + H+ + NADH → 5-methyl-hexanoyl-ACP + NAD+ in the cytosol. 5-methyl-trans-hex-2-enoyl-ACPNAD+ oxidoreductase (A-specific) (EC 1.3.1.9), no gene assigned. MetaNetX MNXR27713.
- 5-methyl-hexanoyl-ACP + H+ + Malonyl-[acyl-carrier protein] → 7-methyl-3-oxo-octanoyl-ACP + acyl carrier protein + CO2 in the cytosol. 5-methyl-hexanoyl-ACPmalonyl-[acyl-carrier-protein] C-acyltransferase (decarboxylating) (EC 2.3.1.41), no gene assigned. MetaNetX MNXR47562.
- 7-methyl-3-oxo-octanoyl-ACP + H+ + NADPH ⇌ 7-methyl-3-hydroxy-octanoyl-ACP + NADP+ in the cytosol. 7-methyl-3-oxo-octanoyl-ACPNADP+ oxidoreductase (EC 1.1.1.100), encoded by HMPREF1494_RS05145. MetaNetX MNXR27663.
- 7-methyl-3-hydroxy-octanoyl-ACP → 7-methyl-trans-oct-2-enoyl-ACP + H2O in the cytosol. 7-methyl-3-hydroxy-octanoyl-ACP hydro-lyase (EC 4.2.1.59), no gene assigned. MetaNetX MNXR27664.
- 7-methyl-trans-oct-2-enoyl-ACP + H+ + NADPH → 7-methyl-octanoyl-ACP + NADP+ in the cytosol. 7mtoct2eACP[c][e]:nad[c]P+ oxidoreductase (A-specific) (EC 1.3.1.10), no gene assigned. MetaNetX MNXR27665.
- 7-methyl-octanoyl-ACP + H+ + Malonyl-[acyl-carrier protein] → 9-methyl-3-oxo-decanoyl-ACP + acyl carrier protein + CO2 in the cytosol. 7-methyl-octanoyl-ACPmalonyl-[acyl-carrier-protein] C-acyltransferase (decarboxylating) (EC 2.3.1.41), no gene assigned. MetaNetX MNXR47563.
- 9-methyl-3-oxo-decanoyl-ACP + H+ + NADPH ⇌ 9-methyl-3-hydroxy-decanoyl-ACP + NADP+ in the cytosol. 9-methyl-3-oxo-decanoyl-ACPNADP+ oxidoreductase (EC 1.1.1.100), encoded by HMPREF1494_RS05145. MetaNetX MNXR27667.
- 9-methyl-3-hydroxy-decanoyl-ACP → 9-methyl-trans-dec-2-enoyl-ACP + H2O in the cytosol. 9-methyl-3-hydroxy-decanoyl-ACP hydro-lyase (EC 4.2.1.59), no gene assigned. MetaNetX MNXR27668.
- 9-methyl-trans-dec-2-enoyl-ACP + H+ + NADH → 9-methyl-decanoyl-ACP + NAD+ in the cytosol. 9-methyl-trans-dec-2-enoyl-ACPNAD+ oxidoreductase (A-specific) (EC 1.3.1.9), no gene assigned. MetaNetX MNXR27715.
- 9-methyl-decanoyl-ACP + H+ + Malonyl-[acyl-carrier protein] → 11-methyl-3-oxo-dodecanoyl-ACP + acyl carrier protein + CO2 in the cytosol. 9-methyl-decanoyl-ACPmalonyl-[acyl-carrier-protein] C-acyltransferase (decarboxylating) (EC 2.3.1.41), no gene assigned. MetaNetX MNXR47564.
- 11-methyl-3-oxo-dodecanoyl-ACP + H+ + NADPH ⇌ 11-methyl-3-hydroxy-dodecanoyl-ACP + NADP+ in the cytosol. 11-methyl-3-oxo-dodecanoyl-ACPNADP+ oxidoreductase (EC 1.1.1.100), encoded by HMPREF1494_RS05145. MetaNetX MNXR27671.
- 11-methyl-3-hydroxy-dodecanoyl-ACP → 11-methyl-trans-dodec-2-enoyl-ACP + H2O in the cytosol. 11-methyl-3-hydroxy-dodecanoyl-ACP hydro-lyase (EC 4.2.1.59), no gene assigned. MetaNetX MNXR27672.
- 11-methyl-trans-dodec-2-enoyl-ACP + H+ + NADH → 11-methyl-dodecanoyl-ACP + NAD+ in the cytosol. 11-methyl-trans-dodec-2-enoyl-ACPNAD+ oxidoreductase (A-specific) (EC 1.3.1.9), no gene assigned. MetaNetX MNXR27716.
- 11-methyl-dodecanoyl-ACP + H+ + Malonyl-[acyl-carrier protein] → 13-methyl-3-oxo-tetra-decanoyl-ACP + acyl carrier protein + CO2 in the cytosol. 11-methyl-dodecanoyl-ACPmalonyl-[acyl-carrier-protein] C-acyltransferase (decarboxylating) (EC 2.3.1.41), no gene assigned. MetaNetX MNXR47565.
- 13-methyl-3-oxo-tetra-decanoyl-ACP + H+ + NADPH ⇌ 13-methyl-3-hydroxy-tetra-decanoyl-ACP + NADP+ in the cytosol. 13-methyl-3-oxo-tetra-decanoyl-ACPNADP+ oxidoreductase (EC 1.1.1.100), encoded by HMPREF1494_RS05145. MetaNetX MNXR27675.
- 13-methyl-3-hydroxy-tetra-decanoyl-ACP → 13-methyl-trans-tetra-dec-2-enoyl-ACP + H2O in the cytosol. 13-methyl-3-hydroxy-tetra-decanoyl-ACP hydro-lyase (EC 4.2.1.59), no gene assigned. MetaNetX MNXR27676.
- 13-methyl-trans-tetra-dec-2-enoyl-ACP + H+ + NADH → 13-methyl-tetra-decanoyl-ACP + NAD+ in the cytosol. 13-methyl-trans-tetra-dec-2-enoyl-ACPNAD+ oxidoreductase (A-specific) (EC 1.3.1.9), no gene assigned. MetaNetX MNXR27717.
- 13-methyl-tetra-decanoyl-ACP + H+ + Malonyl-[acyl-carrier protein] → 15-methyl-3-oxo-hexa-decanoyl-ACP + acyl carrier protein + CO2 in the cytosol. 13-methyl-tetra-decanoyl-ACPmalonyl-[acyl-carrier-protein] C-acyltransferase (decarboxylating) (EC 2.3.1.41), no gene assigned. MetaNetX MNXR47566.
- 15-methyl-3-oxo-hexa-decanoyl-ACP + H+ + NADPH ⇌ 15-methyl-3-hydroxy-hexa-decanoyl-ACP + NADP+ in the cytosol. 15-methyl-3-oxo-hexa-decanoyl-ACPNADP+ oxidoreductase (EC 1.1.1.100), encoded by HMPREF1494_RS05145. MetaNetX MNXR27679.
- 15-methyl-3-hydroxy-hexa-decanoyl-ACP → 15-methyl-trans-hexa-dec-2-enoyl-ACP + H2O in the cytosol. 15-methyl-3-hydroxy-hexa-decanoyl-ACP hydro-lyase (EC 4.2.1.59), no gene assigned. MetaNetX MNXR27680.
- 15-methyl-trans-hexa-dec-2-enoyl-ACP + H+ + NADPH → 15-methyl-hexa-decanoyl-ACP + NADP+ in the cytosol. 15mtpalm2eACP[c][e]:nad[c]P+ oxidoreductase (A-specific) (EC 1.3.1.10), no gene assigned. MetaNetX MNXR27681.
- 2-methylbutanoyl-ACP,2-methylbutyryl-ACP + H+ + Malonyl-[acyl-carrier protein] → 4-methyl-3-oxo-hexanoyl-ACP + acyl carrier protein + CO2 in the cytosol. 4-methyl-3-oxo-hexanoyl-ACPmalonyl-[acyl-carrier-protein] C-acyltransferase (decarboxylating) (EC 2.3.1.41), no gene assigned. MetaNetX MNXR47554.
- 4-methyl-3-oxo-hexanoyl-ACP + H+ + NADPH ⇌ 4-methyl-3-hydroxy-hexanoyl-ACP + NADP+ in the cytosol. 4-methyl-3-oxo-hexanoyl-ACPNADP+ oxidoreductase (EC 1.1.1.100), encoded by HMPREF1494_RS05145. MetaNetX MNXR27634.
- 4-methyl-3-hydroxy-hexanoyl-ACP → 4-methyl-trans-hex-2-enoyl-ACP + H2O in the cytosol. 4-methyl-3-hydroxy-hexanoyl-ACP hydro-lyase (EC 4.2.1.59), no gene assigned. MetaNetX MNXR27635.
- 4-methyl-trans-hex-2-enoyl-ACP + H+ + NADH → 4-methyl-hexanoyl-ACP + NAD+ in the cytosol. 4-methyl-trans-hex-2-enoyl-ACPNAD+ oxidoreductase (A-specific) (EC 1.3.1.9), no gene assigned. MetaNetX MNXR27707.
- 4-methyl-hexanoyl-ACP + H+ + Malonyl-[acyl-carrier protein] → 6-methyl-3-oxo-octanoyl-ACP + acyl carrier protein + CO2 in the cytosol. 4-methyl-hexanoyl-ACPmalonyl-[acyl-carrier-protein] C-acyltransferase (decarboxylating) (EC 2.3.1.41), no gene assigned. MetaNetX MNXR47555.
- 6-methyl-3-oxo-octanoyl-ACP + H+ + NADPH ⇌ 6-methyl-3-hydroxy-octanoyl-ACP + NADP+ in the cytosol. 6-methyl-3-oxo-octanoyl-ACPNADP+ oxidoreductase (EC 1.1.1.100), encoded by HMPREF1494_RS05145. MetaNetX MNXR27638.
- 6-methyl-3-hydroxy-octanoyl-ACP → 6-methyl-trans-oct-2-enoyl-ACP + H2O in the cytosol. 6-methyl-3-hydroxy-octanoyl-ACP hydro-lyase (EC 4.2.1.59), no gene assigned. MetaNetX MNXR27639.
- 6-methyl-trans-oct-2-enoyl-ACP + H+ + NADH → 6-methyl-octanoyl-ACP + NAD+ in the cytosol. 6-methyl-trans-oct-2-enoyl-ACPNAD+ oxidoreductase (A-specific) (EC 1.3.1.9), no gene assigned. MetaNetX MNXR27708.
- 6-methyl-octanoyl-ACP + H+ + Malonyl-[acyl-carrier protein] → 8-methyl-3-oxo-decanoyl-ACP + acyl carrier protein + CO2 in the cytosol. 6-methyl-octanoyl-ACPmalonyl-[acyl-carrier-protein] C-acyltransferase (decarboxylating) (EC 2.3.1.41), no gene assigned. MetaNetX MNXR47556.
- 8-methyl-3-oxo-decanoyl-ACP + H+ + NADPH ⇌ 8-methyl-3-hydroxy-decanoyl-ACP + NADP+ in the cytosol. 8-methyl-3-oxo-decanoyl-ACPNADP+ oxidoreductase (EC 1.1.1.100), encoded by HMPREF1494_RS05145. MetaNetX MNXR27642.
- 8-methyl-3-hydroxy-decanoyl-ACP → 8-methyl-trans-dec-2-enoyl-ACP + H2O in the cytosol. 8-methyl-3-hydroxy-decanoyl-ACP hydro-lyase (EC 4.2.1.59), no gene assigned. MetaNetX MNXR27643.
- 8-methyl-trans-dec-2-enoyl-ACP + H+ + NADH → 8-methyl-decanoyl-ACP + NAD+ in the cytosol. 8-methyl-trans-dec-2-enoyl-ACPNAD+ oxidoreductase (A-specific) (EC 1.3.1.9), no gene assigned. MetaNetX MNXR27709.
- 8-methyl-decanoyl-ACP + H+ + Malonyl-[acyl-carrier protein] → 10-methyl-3-oxo-dodecanoyl-ACP + acyl carrier protein + CO2 in the cytosol. 8-methyl-decanoyl-ACPmalonyl-[acyl-carrier-protein] C-acyltransferase (decarboxylating) (EC 2.3.1.41), no gene assigned. MetaNetX MNXR47557.
- 10-methyl-3-oxo-dodecanoyl-ACP + H+ + NADPH ⇌ 10-methyl-3-hydroxy-dodecanoyl-ACP + NADP+ in the cytosol. 10-methyl-3-oxo-dodecanoyl-ACPNADP+ oxidoreductase (EC 1.1.1.100), encoded by HMPREF1494_RS05145. MetaNetX MNXR27646.
- 10-methyl-3-hydroxy-dodecanoyl-ACP → 10-methyl-trans-dodec-2-enoyl-ACP + H2O in the cytosol. 10-methyl-3-hydroxy-dodecanoyl-ACP hydro-lyase (EC 4.2.1.59), no gene assigned. MetaNetX MNXR27647.
- 10-methyl-trans-dodec-2-enoyl-ACP + H+ + NADPH → 10-methyl-dodecanoyl-ACP + NADP+ in the cytosol. 10mtddec2eACP[c][e]:nad[c]P+ oxidoreductase (A-specific) (EC 1.3.1.10), no gene assigned. MetaNetX MNXR27648.
- 10-methyl-dodecanoyl-ACP + H+ + Malonyl-[acyl-carrier protein] → 12-methyl-3-oxo-tetra-decanoyl-ACP + acyl carrier protein + CO2 in the cytosol. 10-methyl-dodecanoyl-ACPmalonyl-[acyl-carrier-protein] C-acyltransferase (decarboxylating) (EC 2.3.1.41), no gene assigned. MetaNetX MNXR47558.
- 12-methyl-3-oxo-tetra-decanoyl-ACP + H+ + NADPH ⇌ 12-methyl-3-hydroxy-tetra-decanoyl-ACP + NADP+ in the cytosol. 12-methyl-3-oxo-tetra-decanoyl-ACPNADP+ oxidoreductase (EC 1.1.1.100), encoded by HMPREF1494_RS05145. MetaNetX MNXR27650.
- 12-methyl-3-hydroxy-tetra-decanoyl-ACP → 12-methyl-trans-tetra-dec-2-enoyl-ACP + H2O in the cytosol. 12-methyl-3-hydroxy-tetra-decanoyl-ACP hydro-lyase (EC 4.2.1.59), no gene assigned. MetaNetX MNXR27651.
- 12-methyl-trans-tetra-dec-2-enoyl-ACP + H+ + NADH → 12-methyl-tetra-decanoyl-ACP + NAD+ in the cytosol. 12-methyl-trans-tetra-dec-2-enoyl-ACPNAD+ oxidoreductase (A-specific) (EC 1.3.1.9), no gene assigned. MetaNetX MNXR27711.
- 12-methyl-tetra-decanoyl-ACP + H+ + Malonyl-[acyl-carrier protein] → 14-methyl-3-oxo-hexa-decanoyl-ACP + acyl carrier protein + CO2 in the cytosol. 12-methyl-tetra-decanoyl-ACPmalonyl-[acyl-carrier-protein] C-acyltransferase (decarboxylating) (EC 2.3.1.41), no gene assigned. MetaNetX MNXR47559.
- 14-methyl-3-oxo-hexa-decanoyl-ACP + H+ + NADPH ⇌ 14-methyl-3-hydroxy-hexa-decanoyl-ACP + NADP+ in the cytosol. 14-methyl-3-oxo-hexa-decanoyl-ACPNADP+ oxidoreductase (EC 1.1.1.100), encoded by HMPREF1494_RS05145. MetaNetX MNXR27654.
- 14-methyl-3-hydroxy-hexa-decanoyl-ACP → 14-methyl-trans-hexa-dec-2-enoyl-ACP + H2O in the cytosol. 14-methyl-3-hydroxy-hexa-decanoyl-ACP hydro-lyase (EC 4.2.1.59), no gene assigned. MetaNetX MNXR27655.
- 14-methyl-trans-hexa-dec-2-enoyl-ACP + H+ + NADPH → 14-methyl-hexa-decanoyl-ACP + NADP+ in the cytosol. 14mtpalm2eACP[c][e]:nad[c]P+ oxidoreductase (A-specific) (EC 1.3.1.10), no gene assigned. MetaNetX MNXR27656.
- ATP + CoA + tetradecanoate (n-C14:0) → AMP + Diphosphate + Tetradecanoyl-CoA (n-C14:0CoA) in the cytosol. Fatty-Acid- Coenzyme A Ligase (Tetradecanoate) (EC 6.2.1.3), encoded by HMPREF1494_RS05925 or HMPREF1494_RS07765 or HMPREF1494_RS00385 or HMPREF1494_RS07740.
- ATP + CoA + Hexadecanoate (n-C16:0) → AMP + Palmitoyl-CoA (n-C16:0CoA) + Diphosphate in the cytosol. C160 Fatty Acid Activation (EC 6.2.1.3), encoded by HMPREF1494_RS07765 or HMPREF1494_RS05925 or HMPREF1494_RS00385 or HMPREF1494_RS07740.
- ATP + CoA + Hexadecenoate (n-C16:1) ⇌ AMP + Hexadecenoyl-CoA (n-C16:1CoA) + Diphosphate in the cytosol. Fatty-Acid- Coenzyme A Ligase (Hexadecenoate), encoded by HMPREF1494_RS07740 or HMPREF1494_RS00385 or HMPREF1494_RS05925 or HMPREF1494_RS07765. MetaNetX MNXR99156.
- ATP + CoA + octadecanoate (n-C18:0) → AMP + Diphosphate + Stearoyl-CoA (n-C18:0CoA) in the cytosol. C180 Fatty Acid Activation (EC 6.2.1.3), encoded by HMPREF1494_RS00385 or HMPREF1494_RS07740 or HMPREF1494_RS07765 or HMPREF1494_RS05925.
- ATP + CoA + octadecenoate (n-C18:1) → AMP + Octadecenoyl-CoA (n-C18:1CoA) + Diphosphate in the cytosol. C181 Fatty Acid Activation (EC 6.2.1.3), encoded by HMPREF1494_RS05925 or HMPREF1494_RS07765 or HMPREF1494_RS00385 or HMPREF1494_RS07740.
- ATP + CoA + Fatty acid (Anteiso-C15:0) ⇌ fa4coa,Anteiso-C15:0 CoA Anteisopentadecanoyl-CoA + AMP + Diphosphate in the cytosol. fatty-acid--CoA ligase (ANTEISO15) (EC 6.2.1.3), encoded by HMPREF1494_RS07765 or HMPREF1494_RS05925 or HMPREF1494_RS07740 or HMPREF1494_RS00385. MetaNetX MNXR27602.
- ATP + CoA + Fatty acid (Anteiso-C17:0) ⇌ fa12coa,Anteiso-C17:0 CoA Anteisoheptadecanoyl-CoA + AMP + Diphosphate in the cytosol. fatty-acid--CoA ligase (ANTEISO17) (EC 6.2.1.3), encoded by HMPREF1494_RS05925 or HMPREF1494_RS07765 or HMPREF1494_RS00385 or HMPREF1494_RS07740. MetaNetX MNXR27605.
- ATP + CoA + Fatty acid (Iso-C14:0) ⇌ AMP + fa1coa,Iso-C14:0 CoA Isotetradecanoyl-CoA + Diphosphate in the cytosol. fatty-acid--CoA ligase (ISO14) (EC 6.2.1.3), encoded by HMPREF1494_RS07740 or HMPREF1494_RS00385 or HMPREF1494_RS05925 or HMPREF1494_RS07765. MetaNetX MNXR27601.
- ATP + CoA + Fatty acid (Iso-C15:0) ⇌ AMP + fa3coa,Iso-C15:0 CoA Isopentadecanoyl-CoA + Diphosphate in the cytosol. fatty-acid--CoA ligase (ISO15) (EC 6.2.1.3), encoded by HMPREF1494_RS07740 or HMPREF1494_RS00385 or HMPREF1494_RS07765 or HMPREF1494_RS05925. MetaNetX MNXR27603.
- ATP + CoA + Fatty acid (iso-C16:0) ⇌ AMP + fa6coa,Iso-C16:0 CoA Isohexadecanoyl-CoA + Diphosphate in the cytosol. fatty-acid--CoA ligase (ISO16) (EC 6.2.1.3), encoded by HMPREF1494_RS00385 or HMPREF1494_RS07740 or HMPREF1494_RS07765 or HMPREF1494_RS05925. MetaNetX MNXR27604.
- ATP + CoA + Fatty acid (Iso-C17:0) ⇌ AMP + fa11coa, Iso-C17:0 CoA Isoheptadecanoyl-CoA + Diphosphate in the cytosol. fatty-acid--CoA ligase (ISO17) (EC 6.2.1.3), encoded by HMPREF1494_RS07765 or HMPREF1494_RS05925 or HMPREF1494_RS00385 or HMPREF1494_RS07740. MetaNetX MNXR27606.
- Acetoacetyl-CoA + H+ + NADH ⇌ (S)-3-hydroxybutanoyl-CoA(4-) + NAD+ in the cytosol. 3-hydroxyacyl-CoA dehydrogenase (acetoacetyl-CoA) (EC 1.1.1.35), encoded by unknown gene and HMPREF1494_RS07070. MetaNetX MNXR2899.
- 3-Oxohexanoyl-CoA + H+ + NADH ⇌ (S)-3-Hydroxyhexanoyl-CoA + NAD+ in the cytosol. 3-hydroxyacyl-CoA dehydrogenase (3-oxohexanoyl-CoA) (EC 1.1.1.35), encoded by unknown gene and HMPREF1494_RS07070. MetaNetX MNXR2901.
- 3-Oxooctanoyl-CoA + H+ + NADH ⇌ (S)-3-Hydroxyoctanoyl-CoA + NAD+ in the cytosol. 3-hydroxyacyl-CoA dehydrogenase (3-oxooctanoyl-CoA) (EC 1.1.1.35), encoded by unknown gene and HMPREF1494_RS07070. MetaNetX MNXR2902.
- 3-Oxodecanoyl-CoA + H+ + NADH ⇌ (S)-3-Hydroxydecanoyl-CoA + NAD+ in the cytosol. 3-hydroxyacyl-CoA dehydrogenase (3-oxodecanoyl-CoA) (EC 1.1.1.35), encoded by HMPREF1494_RS07070 and unknown gene. MetaNetX MNXR2903.
- 3-Oxododecanoyl-CoA + H+ + NADH ⇌ (S)-3-Hydroxydodecanoyl-CoA + NAD+ in the cytosol. 3-hydroxyacyl-CoA dehydrogenase (3-oxododecanoyl-CoA) (EC 1.1.1.35), encoded by unknown gene and HMPREF1494_RS07070. MetaNetX MNXR2904.
- 3-Oxotetradecanoyl-CoA + H+ + NADH ⇌ (S)-3-Hydroxytetradecanoyl-CoA + NAD+ in the cytosol. 3-hydroxyacyl-CoA dehydrogenase (3-oxotetradecanoyl-CoA) (EC 1.1.1.35), encoded by HMPREF1494_RS07070 and unknown gene. MetaNetX MNXR2905.
- 3-oxopalmitoyl-CoA(4-) + H+ + NADH ⇌ (S)-3-Hydroxyhexadecanoyl-CoA + NAD+ in the cytosol. 3-hydroxyacyl-CoA dehydrogenase (3-oxohexadecanoyl-CoA) (EC 1.1.1.35), encoded by HMPREF1494_RS07070 and unknown gene. MetaNetX MNXR2906.
- (2S,3S)-3-hydroxy-2-methylbutanoyl-CoA(4-) + NAD+ ⇌ 2-methylacetoacetyl-CoA(4-) + H+ + NADH in the cytosol. 3-hydroxyacyl-CoA dehydrogenase (2-Methylacetoacetyl-CoA) (EC 1.1.1.35), encoded by HMPREF1494_RS07070 and unknown gene. MetaNetX MNXR2909.
- (3S)-3-Hydroxyadipyl-CoA + NAD+ → H+ + NADH + 3-Oxoadipyl-CoA in the cytosol. 3-hydroxyadipyl-CoA dehydrogenase (NADH) (EC 1.1.1.35), encoded by unknown gene and HMPREF1494_RS07070. MetaNetX MNXR60328.

Genes: HMPREF1494_RS05145, HMPREF1494_RS05925, HMPREF1494_RS07765, HMPREF1494_RS00385, HMPREF1494_RS07740, HMPREF1494_RS07070